One subsystem of AGORA2 Bacteroides clarus YIT 12056, a genome-scale metabolic model of Bacteroides clarus YIT 12056, version 2.01: 12 reactions and 12 genes.

- N6-(1,2-Dicarboxyethyl)-AMP <-> AMP + Fumarate in the cytosol. adenylsuccinate lyase (EC 4.3.2.2), encoded by 762984.3.peg.2538. Rhea 16856; KEGG R01083; MetaNetX MNXR95493.
- (S)-2-[5-Amino-1-(5-phospho-D-ribosyl)imidazole-4-carboxamido]succinate <-> 5-Amino-1-(5-Phospho-D-ribosyl)imidazole-4-carboxamide + Fumarate in the cytosol. adenylosuccinate lyase (EC 4.3.2.2), encoded by 762984.3.peg.2538. MetaNetX MNXR95494.
- 10-Formyltetrahydrofolate + 5-Amino-1-(5-Phospho-D-ribosyl)imidazole-4-carboxamide <-> 5-Formamido-1-(5-phospho-D-ribosyl)imidazole-4-carboxamide + 5,6,7,8-Tetrahydrofolate in the cytosol. Phosphoribosylaminoimidazolecarboxamide Formyltransferase (EC 2.1.2.3), encoded by 762984.3.2592_12.peg. Rhea 22195; KEGG R04560; MetaNetX MNXR95639.
- H2O + IMP <-> 5-Formamido-1-(5-phospho-D-ribosyl)imidazole-4-carboxamide in the cytosol. IMP Cyclohydrolase (EC 2.1.2.3, 3.5.4.10), encoded by 762984.3.2592_12.peg. Rhea 18448; KEGG R01127; MetaNetX MNXR100783.
- L-glutamine + H2O + 5-Phospho-alpha-D-ribose 1-diphosphate -> L-glutamate + Diphosphate + 5-Phospho-beta-D-ribosylamine in the cytosol. Glutamine Phosphoribosyldiphosphate Amidotransferase (EC 2.4.2.14), encoded by 762984.3.1197.peg or 762984.3.3061.peg. Rhea 14908; KEGG R01072; MetaNetX MNXR100287.
- ATP + Glycine + 5-Phospho-beta-D-ribosylamine -> ADP + N1-(5-Phospho-D-ribosyl)glycinamide + H+ + phosphate in the cytosol. phosphoribosylglycinamide synthetase (EC 6.3.4.13), encoded by 762984.3.1804.peg. MetaNetX MNXR69784.
- 10-Formyltetrahydrofolate + N1-(5-Phospho-D-ribosyl)glycinamide -> N2-Formyl-N1-(5-phospho-D-ribosyl)glycinamide + H+ + 5,6,7,8-Tetrahydrofolate in the cytosol. phosphoribosylglycinamide formyltransferase, irreversible (EC 2.1.2.2), encoded by 762984.3.42_3.peg or 762984.3.581_4.peg. MetaNetX MNXR2551.
- ATP + N2-Formyl-N1-(5-phospho-D-ribosyl)glycinamide + L-glutamine + H2O -> ADP + 2-(Formamido)-N1-(5-phospho-D-ribosyl)acetamidine + L-glutamate + H+ + phosphate in the cytosol. Phosphoribosylformylglycinamidine Synthase (EC 6.3.5.3), encoded by 762984.3.2184_5_6.peg or 762984.3.2184_5_6.peg. MetaNetX MNXR103165.
- ATP + 2-(Formamido)-N1-(5-phospho-D-ribosyl)acetamidine -> ADP + 5-amino-1-(5-phospho-D-ribosyl)imidazole + 2 H+ + phosphate in the cytosol. phosphoribosylaminoimidazole synthase (EC 6.3.3.1), encoded by 762984.3.2393_8.peg. MetaNetX MNXR103157.
- 5-amino-1-(5-phospho-D-ribosyl)imidazole + ATP + Bicarbonate -> 5-amino-1-(5-phospho-D-ribosyl)imidazole-4-carboxylate + ADP + H+ + phosphate in the cytosol. Phosphoribosylaminoimidazole carboxylase (EC 4.1.1.21), encoded by 762984.3.1927_22.peg. MetaNetX MNXR79878.
- 5-amino-1-(5-phospho-D-ribosyl)imidazole-4-carboxylate + L-aspartate + ATP -> (S)-2-[5-Amino-1-(5-phospho-D-ribosyl)imidazole-4-carboxamido]succinate + ADP + H+ + phosphate in the cytosol. phosphoribosylaminoimidazolesuccinocarboxamide synthase (EC 6.3.2.6), encoded by 762984.3.2387_10.peg. MetaNetX MNXR103158.
- ATP + Formate + N1-(5-Phospho-D-ribosyl)glycinamide -> ADP + N2-Formyl-N1-(5-phospho-D-ribosyl)glycinamide + H+ + phosphate in the cytosol. GAR transformylase-T (EC 2.1.2.-), encoded by g.3280.peg.2226. MetaNetX MNXR2552.

Subsystem: Purine synthesis